Pathway: beta-Lactam resistance - Streptomyces sp. Sge12
KEGG pathway stsg01501
Organism: Streptomyces sp. Sge12 (Prokaryotes > Bacteria > Actinomycetota > Streptomyces)
Projected from a reference pathway through KEGG orthologs, so not all of it need apply to this organism.
Only part of this genome's gene assignments is listed here.
Class: Human Diseases > Drug resistance: antimicrobial

[Interactions and regulation (reference wiring, genes placed by orthology)]
  beta-Lactam antibiotics indirectly activates B6R96_12980 [oppC]/B6R96_12975 [oppD]/B6R96_13010 [oppD].

[Genes]
  B6R96_12980: peptide ABC transporter permease [K15582]
  B6R96_12975: ABC transporter ATP-binding protein [K15583]
  B6R96_13010: methionine ABC transporter ATP-binding protein [K15583]
